Recon3D_consistent (saracardoso/Metabolic_Models): Transport, extracellular (part 6 of 16)
Organism: Homo sapiens
2601 reactions and 264 genes.
The model file names no subsystems; reactions are grouped by the subsystem or pathway that their identifiers have in BiGG, VMH, KEGG or MetaCyc, so a group may be only a fragment of its pathway.

741. Y+LAT2 Utilized transport (r1751)
   L-Methionine [cytosol] + Sodium [extracellular space] + L-Tryptophan [extracellular space] → L-Methionine [extracellular space] + Sodium [cytosol] + L-Tryptophan [cytosol]
   Genes: SLC7A6
   MetaNetX MNXR105678

742. Transport of L-Methionine into the intestinal cells by ATB0 transporter (METATB0tc)
   Chloride [extracellular space] + L-Methionine [extracellular space] + 2 Sodium [extracellular space] → Chloride [cytosol] + L-Methionine [cytosol] + 2 Sodium [cytosol]
   Genes: SLC6A14
   MetaNetX MNXR101471

743. Y+LAT2 Utilized transport (r1826)
   L-Methionine [cytosol] + Sodium [extracellular space] + L-Proline [extracellular space] → L-Methionine [extracellular space] + Sodium [cytosol] + L-Proline [cytosol]
   Genes: SLC7A6
   MetaNetX MNXR105748

744. Methionine Transport by B0At3 (METB0AT3tc)
   Chloride [extracellular space] + L-Methionine [extracellular space] + Sodium [extracellular space] → Chloride [cytosol] + L-Methionine [cytosol] + Sodium [cytosol]
   Genes: SLC6A18 and CLTRN

745. Y+LAT2 Utilized transport (r1856)
   L-Methionine [cytosol] + Sodium [extracellular space] + L-Valine [extracellular space] → L-Methionine [extracellular space] + Sodium [cytosol] + L-Valine [cytosol]
   Genes: SLC7A6
   MetaNetX MNXR105773

746. Methionine/Leucine exchange (Met in) (METLEUex)
   L-Leucine [cytosol] + L-Methionine [extracellular space] → L-Leucine [extracellular space] + L-Methionine [cytosol]
   Genes: SLC3A2 and SLC7A5
   MetaNetX MNXR101477

747. Leucine Transport by B0At3 (LEUB0AT3tc)
   Chloride [extracellular space] + L-Leucine [extracellular space] + Sodium [extracellular space] → Chloride [cytosol] + L-Leucine [cytosol] + Sodium [cytosol]
   Genes: SLC6A18 and CLTRN

748. Transport of L-Cystine into the cell in exchange for L-Leucine by b0,+AT transporter at the apical surfaces of the membranes of small intestine and renal cells. (CYSTLEUrBATtc)
   L Cystine [extracellular space] + L-Leucine [cytosol] → L Cystine [cytosol] + L-Leucine [extracellular space]
   Genes: SLC7A9 and SLC3A1
   MetaNetX MNXR97016

749. Transport of L-Kynurenine (LKYNRtr3)
   L Kynurenine [extracellular space] + L-Leucine [cytosol] ⇌ L Kynurenine [cytosol] + L-Leucine [extracellular space]
   Genes: SLC43A1

750. Transport of L-Kynurenine (LKYNRtr)
   L Kynurenine [extracellular space] ⇌ L Kynurenine [cytosol]
   Genes: SLC43A1 or SLC43A2

751. Transport of L-Kynurenine (LKYNRtr2)
   L Kynurenine [extracellular space] + L-Phenylalanine [cytosol] ⇌ L Kynurenine [cytosol] + L-Phenylalanine [extracellular space]
   Genes: SLC7A8

752. Y+LAT2 Utilized transport (r1768)
   Sodium [extracellular space] + L-Phenylalanine [extracellular space] + L-Tyrosine [cytosol] → Sodium [cytosol] + L-Phenylalanine [cytosol] + L-Tyrosine [extracellular space]
   Genes: SLC7A6
   MetaNetX MNXR105695

753. Y+LAT2 Utilized transport (r1722)
   Sodium [extracellular space] + L-Phenylalanine [cytosol] + L-Serine [extracellular space] → Sodium [cytosol] + L-Phenylalanine [extracellular space] + L-Serine [cytosol]
   Genes: SLC7A6
   MetaNetX MNXR105652

754. Y+LAT2 Utilized transport (r1771)
   Sodium [extracellular space] + L-Phenylalanine [extracellular space] + L-Proline [cytosol] → Sodium [cytosol] + L-Phenylalanine [cytosol] + L-Proline [extracellular space]
   Genes: SLC7A6
   MetaNetX MNXR105698

755. Y+LAT2 Utilized transport (r1752)
   Sodium [extracellular space] + L-Phenylalanine [cytosol] + L-Tryptophan [extracellular space] → Sodium [cytosol] + L-Phenylalanine [extracellular space] + L-Tryptophan [cytosol]
   Genes: SLC7A6
   MetaNetX MNXR105679

756. Y+LAT2 Utilized transport (r1774)
   Sodium [extracellular space] + L-Phenylalanine [extracellular space] + L-Threonine [cytosol] → Sodium [cytosol] + L-Phenylalanine [cytosol] + L-Threonine [extracellular space]
   Genes: SLC7A6
   MetaNetX MNXR105701

757. Y+LAT2 Utilized transport (r1783)
   Sodium [extracellular space] + L-Phenylalanine [cytosol] + L-Tyrosine [extracellular space] → Sodium [cytosol] + L-Phenylalanine [extracellular space] + L-Tyrosine [cytosol]
   Genes: SLC7A6
   MetaNetX MNXR105710

758. Transport of L-Phenylalanine into the intestinal cells by ATB0 transporter (PHEATB0tc)
   Chloride [extracellular space] + 2 Sodium [extracellular space] + L-Phenylalanine [extracellular space] → Chloride [cytosol] + 2 Sodium [cytosol] + L-Phenylalanine [cytosol]
   Genes: SLC6A14
   MetaNetX MNXR102623

759. Y+LAT2 Utilized transport (r1858)
   Sodium [extracellular space] + L-Phenylalanine [cytosol] + L-Valine [extracellular space] → Sodium [cytosol] + L-Phenylalanine [extracellular space] + L-Valine [cytosol]
   Genes: SLC7A6
   MetaNetX MNXR105775

760. L-phenylalanine transport via diffusion (extracellular to cytosol) (PHEtec)
   L-Phenylalanine [extracellular space] ⇌ L-Phenylalanine [cytosol]
   Genes: SLC16A10 or SLC43A2 or SLC43A1
   Rhea 27952, 27951; MetaNetX MNXR102637

761. Amino Acid-Polyamine-Organocation (APC) TCDB:2.A.3.8.1 (r1608)
   L-Phenylalanine [cytosol] + L-Tryptophan [extracellular space] ⇌ L-Phenylalanine [extracellular space] + L-Tryptophan [cytosol]
   Genes: SLC7A5
   MetaNetX MNXR105561

762. Transport of L-Leucine into the cell and efflux of L-Phenylalanine out of the cell by LAT2 on the basolateral surfaces of kidney and intestine and Amino Acid-Polyamine-Organocation (APC) TCDB:2.A.3.8.1 (LEUPHELAT2tc)
   L-Leucine [extracellular space] + L-Phenylalanine [cytosol] ⇌ L-Leucine [cytosol] + L-Phenylalanine [extracellular space]
   Genes: SLC7A5
   MetaNetX MNXR101052

763. Transport of L-Ornithine into the cell in exchange for L-Leucine by b0,+AT transporter at the apical surfaces of the membranes of small intestine and renal cells. (ORNLEUrBATtc)
   L-Leucine [cytosol] + Ornithine [extracellular space] → L-Leucine [extracellular space] + Ornithine [cytosol]
   Genes: SLC7A9 and SLC3A1
   MetaNetX MNXR102219

764. Transport of 3-O-Methyldopa (CE2176t)
   3-O-methyldopa [extracellular space] + L-Leucine [cytosol] ⇌ 3-O-methyldopa [cytosol] + L-Leucine [extracellular space]

765. L-leucine transport in via sodium symport (LEUt4)
   L-Leucine [extracellular space] + Sodium [extracellular space] → L-Leucine [cytosol] + Sodium [cytosol]
   Genes: SLC38A1 or SLC7A3 or SLC3A2 or SLC7A2 or SLC7A1 or SLC6A14 or SLC38A4 or (SLC6A19 and CLTRN) or (SLC6A19 and ACE2)
   Rhea 29264, 29263; MetaNetX MNXR101056

766. L-leucine transport via diffusion (LEUtec)
   L-Leucine [extracellular space] ⇌ L-Leucine [cytosol]
   Genes: SLC43A1 or SLC43A2
   MetaNetX MNXR101057

767. Amino Acid-Polyamine-Organocation (APC) TCDB:2.A.3.8.1 (r1628)
   L-Leucine [cytosol] + L-Tyrosine [extracellular space] ⇌ L-Leucine [extracellular space] + L-Tyrosine [cytosol]
   Genes: SLC7A5
   MetaNetX MNXR105574

768. Amino Acid-Polyamine-Organocation (APC) TCDB:2.A.3.8.1 (r1642)
   L-Leucine [extracellular space] + L-Proline [cytosol] ⇌ L-Leucine [cytosol] + L-Proline [extracellular space]
   Genes: SLC7A5
   MetaNetX MNXR105588

769. Transport of L-Valine by LAT1 in association with 4F2hc, across the apical surface of the memebranes and Amino Acid-Polyamine-Organocation (APC) TCDB:2.A.3.8.1 (VALLAT1tc)
   L-Leucine [cytosol] + L-Valine [extracellular space] ⇌ L-Leucine [extracellular space] + L-Valine [cytosol]
   Genes: SLC7A5
   MetaNetX MNXR105184

770. Y+LAT2 Utilized transport (r1810)
   L-Leucine [extracellular space] + Sodium [extracellular space] + L-Serine [cytosol] → L-Leucine [cytosol] + Sodium [cytosol] + L-Serine [extracellular space]
   Genes: SLC7A6
   MetaNetX MNXR105732

771. Y+LAT2 Utilized transport (r1725)
   L-Leucine [cytosol] + Sodium [extracellular space] + L-Serine [extracellular space] → L-Leucine [extracellular space] + Sodium [cytosol] + L-Serine [cytosol]
   Genes: SLC7A6
   MetaNetX MNXR105654

772. Y+LAT2 Utilized transport (r1812)
   L-Leucine [extracellular space] + Sodium [extracellular space] + L-Tryptophan [cytosol] → L-Leucine [cytosol] + Sodium [cytosol] + L-Tryptophan [extracellular space]
   Genes: SLC7A6
   MetaNetX MNXR105734

773. Y+LAT2 Utilized transport (r1740)
   L-Leucine [cytosol] + L-Methionine [extracellular space] + Sodium [extracellular space] → L-Leucine [extracellular space] + L-Methionine [cytosol] + Sodium [cytosol]
   Genes: SLC7A6
   MetaNetX MNXR105667

774. Y+LAT2 Utilized transport (r1813)
   L-Leucine [extracellular space] + Sodium [extracellular space] + L-Phenylalanine [cytosol] → L-Leucine [cytosol] + Sodium [cytosol] + L-Phenylalanine [extracellular space]
   Genes: SLC7A6
   MetaNetX MNXR105735

775. Y+LAT2 Utilized transport (r1770)
   L-Leucine [cytosol] + Sodium [extracellular space] + L-Phenylalanine [extracellular space] → L-Leucine [extracellular space] + Sodium [cytosol] + L-Phenylalanine [cytosol]
   Genes: SLC7A6
   MetaNetX MNXR105697

776. Y+LAT2 Utilized transport (r1816)
   L-Leucine [extracellular space] + Sodium [extracellular space] + L-Proline [cytosol] → L-Leucine [cytosol] + Sodium [cytosol] + L-Proline [extracellular space]
   Genes: SLC7A6
   MetaNetX MNXR105738

777. Y+LAT2 Utilized transport (r1785)
   L-Leucine [cytosol] + Sodium [extracellular space] + L-Tyrosine [extracellular space] → L-Leucine [extracellular space] + Sodium [cytosol] + L-Tyrosine [cytosol]
   Genes: SLC7A6
   MetaNetX MNXR105712

778. Y+LAT2 Utilized transport (r1819)
   L-Leucine [extracellular space] + Sodium [extracellular space] + L-Threonine [cytosol] → L-Leucine [cytosol] + Sodium [cytosol] + L-Threonine [extracellular space]
   Genes: SLC7A6
   MetaNetX MNXR105741

779. Y+LAT2 Utilized transport (r1831)
   L-Leucine [cytosol] + Sodium [extracellular space] + L-Proline [extracellular space] → L-Leucine [extracellular space] + Sodium [cytosol] + L-Proline [cytosol]
   Genes: SLC7A6
   MetaNetX MNXR105753

780. Y+LAT2 Utilized transport (r1959)
   L-Leucine [extracellular space] + Sodium [extracellular space] + Ornithine [cytosol] → L-Leucine [cytosol] + Sodium [cytosol] + Ornithine [extracellular space]
   Genes: SLC7A6
   MetaNetX MNXR105870

781. Y+LAT2 Utilized transport (r1664)
   L-Lysine [extracellular space] + Ornithine [cytosol] ⇌ L-Lysine [cytosol] + Ornithine [extracellular space]
   Genes: SLC7A6
   MetaNetX MNXR105607

782. Y+LAT2 Utilized transport (r1962)
   L-Lysine [cytosol] + Sodium [extracellular space] + L-Proline [extracellular space] → L-Lysine [extracellular space] + Sodium [cytosol] + L-Proline [cytosol]
   Genes: SLC7A6
   MetaNetX MNXR105873

783. Amino Acid-Polyamine-Organocation (APC) TCDB:2.A.3.8.15 (r2004)
   L-Lysine [extracellular space] + L-Valine [cytosol] → L-Lysine [cytosol] + L-Valine [extracellular space]
   Genes: SLC7A9
   MetaNetX MNXR105915

784. Y+LAT2 Utilized transport (r1972)
   L-Lysine [cytosol] + Sodium [extracellular space] + L-Valine [extracellular space] → L-Lysine [extracellular space] + Sodium [cytosol] + L-Valine [cytosol]
   Genes: SLC7A6
   MetaNetX MNXR105883

785. Amino Acid-Polyamine-Organocation (APC) TCDB:2.A.3.8.15 (r2005)
   L-Lysine [extracellular space] + L-Threonine [cytosol] → L-Lysine [cytosol] + L-Threonine [extracellular space]
   Genes: SLC7A9
   MetaNetX MNXR105916

786. Y+LAT2 Utilized transport (r1917)
   L-Alanine [extracellular space] + L-Lysine [cytosol] + Sodium [extracellular space] → L-Alanine [cytosol] + L-Lysine [extracellular space] + Sodium [cytosol]
   Genes: SLC7A6
   MetaNetX MNXR105829

787. Transport of L-Lysine into the intestinal cells by ATB0 transporter (LYSATB0tc)
   Chloride [extracellular space] + L-Lysine [extracellular space] + 2 Sodium [extracellular space] → Chloride [cytosol] + L-Lysine [cytosol] + 2 Sodium [cytosol]
   Genes: SLC6A14
   MetaNetX MNXR101255

788. Y+LAT2 Utilized transport (r1922)
   L-Glutamine [extracellular space] + L-Lysine [cytosol] + Sodium [extracellular space] → L-Glutamine [cytosol] + L-Lysine [extracellular space] + Sodium [cytosol]
   Genes: SLC7A6
   MetaNetX MNXR105834

789. LYStiDF (LYSt5r)
   L-Lysine [extracellular space] → L-Lysine [cytosol]
   Genes: SLC7A1 or SLC7A2 or SLC38A4 or SLC7A3
   MetaNetX MNXR101269

790. Y+LAT2 Utilized transport (r1937)
   L-Lysine [cytosol] + Sodium [extracellular space] + L-Tryptophan [extracellular space] → L-Lysine [extracellular space] + Sodium [cytosol] + L-Tryptophan [cytosol]
   Genes: SLC7A6
   MetaNetX MNXR105848

791. Amino Acid-Polyamine-Organocation (APC) TCDB:2.A.3.8.15 (r1995)
   L-Lysine [extracellular space] + L-Serine [cytosol] → L-Lysine [cytosol] + L-Serine [extracellular space]
   Genes: SLC7A9
   MetaNetX MNXR105906

792. Y+LAT2 Utilized transport (r1942)
   L-Lysine [cytosol] + Sodium [extracellular space] + L-Phenylalanine [extracellular space] → L-Lysine [extracellular space] + Sodium [cytosol] + L-Phenylalanine [cytosol]
   Genes: SLC7A6
   MetaNetX MNXR105853

793. Amino Acid-Polyamine-Organocation (APC) TCDB:2.A.3.8.15 (r1996)
   L-Lysine [extracellular space] + L-Methionine [cytosol] → L-Lysine [cytosol] + L-Methionine [extracellular space]
   Genes: SLC7A9
   MetaNetX MNXR105907

794. Y+LAT2 Utilized transport (r1947)
   L-Lysine [cytosol] + Sodium [extracellular space] + L-Tyrosine [extracellular space] → L-Lysine [extracellular space] + Sodium [cytosol] + L-Tyrosine [cytosol]
   Genes: SLC7A6
   MetaNetX MNXR105858

795. Amino Acid-Polyamine-Organocation (APC) TCDB:2.A.3.8.15 (r1998)
   L-Lysine [extracellular space] + L-Phenylalanine [cytosol] → L-Lysine [cytosol] + L-Phenylalanine [extracellular space]
   Genes: SLC7A9
   MetaNetX MNXR105909

796. Y+LAT2 Utilized transport (r1952)
   L-Cysteine [extracellular space] + L-Lysine [cytosol] + Sodium [extracellular space] → L-Cysteine [cytosol] + L-Lysine [extracellular space] + Sodium [cytosol]
   Genes: SLC7A6
   MetaNetX MNXR105863

797. Amino Acid-Polyamine-Organocation (APC) TCDB:2.A.3.8.15 (r1999)
   L-Lysine [extracellular space] + L-Tyrosine [cytosol] → L-Lysine [cytosol] + L-Tyrosine [extracellular space]
   Genes: SLC7A9
   MetaNetX MNXR105910

798. Y+LAT2 Utilized transport (r1977)
   L-Lysine [cytosol] + Sodium [extracellular space] + L-Threonine [extracellular space] → L-Lysine [extracellular space] + Sodium [cytosol] + L-Threonine [cytosol]
   Genes: SLC7A6
   MetaNetX MNXR105888

799. Amino Acid-Polyamine-Organocation (APC) TCDB:2.A.3.8.15 (r2002)
   L-Lysine [extracellular space] + L-Proline [cytosol] → L-Lysine [cytosol] + L-Proline [extracellular space]
   Genes: SLC7A9
   MetaNetX MNXR105913

800. Y+LAT2 Utilized transport (r1982)
   L-Homoserine [extracellular space] + L-Lysine [cytosol] + Sodium [extracellular space] → L-Homoserine [cytosol] + L-Lysine [extracellular space] + Sodium [cytosol]
   Genes: SLC7A6
   MetaNetX MNXR105893

801. Na+/Proline-L symporter (PROt4)
   Sodium [extracellular space] + L-Proline [extracellular space] → Sodium [cytosol] + L-Proline [cytosol]
   Genes: SLC38A4 or SLC38A1 or SLC38A2 or (SLC6A19 and CLTRN) or (SLC6A19 and ACE2)
   Rhea 28968, 28969; MetaNetX MNXR103197

802. Amino Acid-Polyamine-Organocation (APC) TCDB:2.A.3.8.1 (r1591)
   L-Proline [cytosol] + L-Serine [extracellular space] ⇌ L-Proline [extracellular space] + L-Serine [cytosol]
   Genes: SLC7A5
   MetaNetX MNXR105545

803. Amino Acid-Polyamine-Organocation (APC) TCDB:2.A.3.8.1 (r1612)
   L-Proline [cytosol] + L-Tryptophan [extracellular space] ⇌ L-Proline [extracellular space] + L-Tryptophan [cytosol]
   Genes: SLC7A5
   MetaNetX MNXR105565

804. Amino Acid-Polyamine-Organocation (APC) TCDB:2.A.3.8.1 (r1629)
   L-Proline [cytosol] + L-Tyrosine [extracellular space] ⇌ L-Proline [extracellular space] + L-Tyrosine [cytosol]
   Genes: SLC7A5
   MetaNetX MNXR105575

805. Amino Acid-Polyamine-Organocation (APC) TCDB:2.A.3.8.1 (r1649)
   L-Proline [extracellular space] + L-Valine [cytosol] ⇌ L-Proline [cytosol] + L-Valine [extracellular space]
   Genes: SLC7A5
   MetaNetX MNXR105593

806. Y+LAT2 Utilized transport (r1726)
   Sodium [extracellular space] + L-Proline [cytosol] + L-Serine [extracellular space] → Sodium [cytosol] + L-Proline [extracellular space] + L-Serine [cytosol]
   Genes: SLC7A6
   MetaNetX MNXR105655

807. Y+LAT2 Utilized transport (r1827)
   Sodium [extracellular space] + L-Proline [extracellular space] + L-Tryptophan [cytosol] → Sodium [cytosol] + L-Proline [cytosol] + L-Tryptophan [extracellular space]
   Genes: SLC7A6
   MetaNetX MNXR105749

808. Y+LAT2 Utilized transport (r1786)
   Sodium [extracellular space] + L-Proline [cytosol] + L-Tyrosine [extracellular space] → Sodium [cytosol] + L-Proline [extracellular space] + L-Tyrosine [cytosol]
   Genes: SLC7A6
   MetaNetX MNXR105713

809. Y+LAT2 Utilized transport (r1829)
   Sodium [extracellular space] + L-Proline [extracellular space] + L-Tyrosine [cytosol] → Sodium [cytosol] + L-Proline [cytosol] + L-Tyrosine [extracellular space]
   Genes: SLC7A6
   MetaNetX MNXR105751

810. Y+LAT2 Utilized transport (r1877)
   Sodium [extracellular space] + L-Proline [cytosol] + L-Threonine [extracellular space] → Sodium [cytosol] + L-Proline [extracellular space] + L-Threonine [cytosol]
   Genes: SLC7A6
   MetaNetX MNXR105790

811. Y+LAT2 Utilized transport (r1833)
   Sodium [extracellular space] + L-Proline [extracellular space] + L-Valine [cytosol] → Sodium [cytosol] + L-Proline [cytosol] + L-Valine [extracellular space]
   Genes: SLC7A6
   MetaNetX MNXR105755

812. PROt4 LPAREN 2 RPAREN r (PROt4_2_r)
   2 Sodium [extracellular space] + L-Proline [extracellular space] ⇌ 2 Sodium [cytosol] + L-Proline [cytosol]
   Genes: SLC6A7
   MetaNetX MNXR103212

813. Aspartate intake by system ASCT-1 transporter (ASPPROASCT1)
   L-Aspartate [extracellular space] + Sodium [extracellular space] + L-Proline [cytosol] → L-Aspartate [cytosol] + Sodium [cytosol] + L-Proline [extracellular space]
   Genes: SLC1A4
   MetaNetX MNXR96096

814. Diffusion of aspartate into blood (ASPte)
   L-Aspartate [cytosol] → L-Aspartate [extracellular space]
   MetaNetX MNXR96107

815. L-aspartate transport via Na, H symport and K antiport (ASPt6)
   L-Aspartate [extracellular space] + H+ [extracellular space] + Potassium [cytosol] + 3 Sodium [extracellular space] → L-Aspartate [cytosol] + H+ [cytosol] + Potassium [extracellular space] + 3 Sodium [cytosol]
   Genes: SLC1A6 or SLC1A1 or SLC1A3 or SLC1A2 or SLC1A7
   MetaNetX MNXR96108

816. SRTNt6 LPAREN 2 RPAREN r (SRTNt6_2_r)
   2 Potassium [cytosol] + 2 Sodium [extracellular space] + Serotonin [extracellular space] ⇌ 2 Potassium [extracellular space] + 2 Sodium [cytosol] + Serotonin [cytosol]
   Genes: SLC6A4
   MetaNetX MNXR104537

817. H+/K+ gastric/non-gastric P-ATPase and ABC ATPase (HKt), EC 3.6.3.10, 3.6.3.12
   ATP [cytosol] + H2O [cytosol] + Potassium [extracellular space] → ADP [cytosol] + H+ [extracellular space] + Potassium [cytosol] + Phosphate [cytosol]
   Genes: ATP4A and ATP4B
   Rhea 16777, 16778; MetaNetX MNXR100657

818. Glutamate transport via Na, H symport and K antiport (GLUt6)
   L-Glutamate [extracellular space] + H+ [extracellular space] + Potassium [cytosol] + 3 Sodium [extracellular space] → L-Glutamate [cytosol] + H+ [cytosol] + Potassium [extracellular space] + 3 Sodium [cytosol]
   Genes: SLC1A6 or SLC1A1 or SLC1A3 or SLC1A2 or SLC1A7
   MetaNetX MNXR100302

819. L-cystine/L-glutamate exchanger (CYSTGLUex)
   L Cystine [extracellular space] + L-Glutamate [cytosol] → L Cystine [cytosol] + L-Glutamate [extracellular space]
   Genes: SLC7A11 and SLC3A2
   MetaNetX MNXR97013

820. Glutamate Transport by B0At3 (GLUB0AT3tc)
   Chloride [extracellular space] + L-Glutamate [extracellular space] + Sodium [extracellular space] → Chloride [cytosol] + L-Glutamate [cytosol] + Sodium [cytosol]
   Genes: SLC6A18 and CLTRN

821. Orotate-Glutamate Antiport (OROTGLUt)
   L-Glutamate [cytosol] + Orotate [extracellular space] ⇌ L-Glutamate [extracellular space] + Orotate [cytosol]
   Genes: SLC22A7
   MetaNetX MNXR102228

822. Glutamate intake by system ASCT-1 transporter (GLUPROASCT1)
   L-Glutamate [extracellular space] + Sodium [extracellular space] + L-Proline [cytosol] → L-Glutamate [cytosol] + Sodium [cytosol] + L-Proline [extracellular space]
   Genes: SLC1A4
   MetaNetX MNXR100286

823. L-glutamate secretion via secretory vesicle (ATP driven) (GLUVESSEC), EC 3.6.3.21
   ATP [cytosol] + L-Glutamate [cytosol] + H2O [cytosol] → ADP [cytosol] + L-Glutamate [extracellular space] + H+ [cytosol] + Phosphate [cytosol]
   Genes: SLC17A6 or SLC17A8 or SLC17A7
   Rhea 29037, 29035; MetaNetX MNXR100297

824. Transport of L-Proline by the apical IMINO amino acid transporters in kidney and intestine (PROIMINOtc)
   Chloride [extracellular space] + 2 Sodium [extracellular space] + L-Proline [extracellular space] → Chloride [cytosol] + 2 Sodium [cytosol] + L-Proline [cytosol]
   Genes: SLC6A20 and CLTRN
   MetaNetX MNXR103192

825. Transport of Proline via Pat4 (PROPAT4te)
   L-Proline [extracellular space] ⇌ L-Proline [cytosol]
   Genes: SLC36A4

826. L proline reversible transport via proton symport (PROt2r)
   H+ [extracellular space] + L-Proline [extracellular space] ⇌ H+ [cytosol] + L-Proline [cytosol]
   Genes: SLC36A2 or SLC36A1
   Rhea 28963, 28964; MetaNetX MNXR103211

827. Amino Acid-Polyamine-Organocation (APC) TCDB:2.A.3.8.1 (r1650)
   L-Proline [extracellular space] + L-Threonine [cytosol] ⇌ L-Proline [cytosol] + L-Threonine [extracellular space]
   Genes: SLC7A5
   MetaNetX MNXR105594

828. Y+LAT2 Utilized transport (r1741)
   L-Methionine [extracellular space] + Sodium [extracellular space] + L-Proline [cytosol] → L-Methionine [cytosol] + Sodium [cytosol] + L-Proline [extracellular space]
   Genes: SLC7A6
   MetaNetX MNXR105668

829. Y+LAT2 Utilized transport (r1871)
   L-Methionine [cytosol] + Sodium [extracellular space] + L-Threonine [extracellular space] → L-Methionine [extracellular space] + Sodium [cytosol] + L-Threonine [cytosol]
   Genes: SLC7A6
   MetaNetX MNXR105785

830. L-methionine transport in via sodium symport (METt4)
   L-Methionine [extracellular space] + Sodium [extracellular space] → L-Methionine [cytosol] + Sodium [cytosol]
   Genes: SLC38A1 or SLC6A14 or SLC38A2 or SLC22A5 or (SLC6A19 and CLTRN) or (SLC6A19 and ACE2)
   MetaNetX MNXR101492

831. Amino Acid-Polyamine-Organocation (APC) TCDB:2.A.3.8.15 (r2028)
   L-Methionine [cytosol] + Ornithine [extracellular space] → L-Methionine [extracellular space] + Ornithine [cytosol]
   Genes: SLC7A9
   MetaNetX MNXR105938

832. Y+LAT2 Utilized transport (r1735)
   L-Methionine [extracellular space] + Sodium [extracellular space] + L-Serine [cytosol] → L-Methionine [cytosol] + Sodium [cytosol] + L-Serine [extracellular space]
   Genes: SLC7A6
   MetaNetX MNXR105662

833. L-serine/L-threonine Na-dependent exchange (Ser-L in) (SERTHRNaEx)
   Sodium [extracellular space] + L-Serine [extracellular space] + L-Threonine [cytosol] → Sodium [cytosol] + L-Serine [cytosol] + L-Threonine [extracellular space]
   Genes: SLC1A4 or SLC1A5
   MetaNetX MNXR104349

834. Amino Acid-Polyamine-Organocation (APC) TCDB:2.A.3.8.1 (r1586)
   L-Serine [extracellular space] + L-Tryptophan [cytosol] ⇌ L-Serine [cytosol] + L-Tryptophan [extracellular space]
   Genes: SLC7A5
   MetaNetX MNXR105540

835. Amino Acid-Polyamine-Organocation (APC) TCDB:2.A.3.8.1 (r1588)
   L-Serine [extracellular space] + L-Tyrosine [cytosol] ⇌ L-Serine [cytosol] + L-Tyrosine [extracellular space]
   Genes: SLC7A5
   MetaNetX MNXR105542

836. Amino Acid-Polyamine-Organocation (APC) TCDB:2.A.3.8.1 (r1594)
   L-Serine [extracellular space] + L-Threonine [cytosol] ⇌ L-Serine [cytosol] + L-Threonine [extracellular space]
   Genes: SLC7A5
   MetaNetX MNXR105548

837. Y+LAT2 Utilized transport (r1750)
   Sodium [extracellular space] + L-Serine [cytosol] + L-Tryptophan [extracellular space] → Sodium [cytosol] + L-Serine [extracellular space] + L-Tryptophan [cytosol]
   Genes: SLC7A6
   MetaNetX MNXR105677

838. Y+LAT2 Utilized transport (r1723)
   Sodium [extracellular space] + L-Serine [extracellular space] + L-Tyrosine [cytosol] → Sodium [cytosol] + L-Serine [cytosol] + L-Tyrosine [extracellular space]
   Genes: SLC7A6
   MetaNetX MNXR105653

839. Y+LAT2 Utilized transport (r1855)
   Sodium [extracellular space] + L-Serine [cytosol] + L-Valine [extracellular space] → Sodium [cytosol] + L-Serine [extracellular space] + L-Valine [cytosol]
   Genes: SLC7A6
   MetaNetX MNXR105772

840. Serine Transport by B0At3 (SERB0AT3tc)
   Chloride [extracellular space] + Sodium [extracellular space] + L-Serine [extracellular space] → Chloride [cytosol] + Sodium [cytosol] + L-Serine [cytosol]
   Genes: SLC6A18 and CLTRN

841. L-cystine/glycine exchanger (cystine in) (CYSTSERex)
   L Cystine [extracellular space] + L-Serine [cytosol] → L Cystine [cytosol] + L-Serine [extracellular space]
   Genes: SLC3A1 and SLC7A9
   MetaNetX MNXR97020

842. Major Facilitator(MFS) TCDB:2.A.1.44.1 (r2526)
   L-Serine [extracellular space] ⇌ L-Serine [cytosol]
   Genes: SLC43A1
   Rhea 35033, 35034; MetaNetX MNXR104354

843. Y+LAT2 Utilized transport (r1765)
   Sodium [extracellular space] + L-Phenylalanine [extracellular space] + L-Serine [cytosol] → Sodium [cytosol] + L-Phenylalanine [cytosol] + L-Serine [extracellular space]
   Genes: SLC7A6
   MetaNetX MNXR105692

844. Y+LAT2 Utilized transport (r1737)
   L-Methionine [extracellular space] + Sodium [extracellular space] + L-Phenylalanine [cytosol] → L-Methionine [cytosol] + Sodium [cytosol] + L-Phenylalanine [extracellular space]
   Genes: SLC7A6
   MetaNetX MNXR105664

845. Y+LAT2 Utilized transport (r1767)
   Sodium [extracellular space] + L-Phenylalanine [extracellular space] + L-Tryptophan [cytosol] → Sodium [cytosol] + L-Phenylalanine [cytosol] + L-Tryptophan [extracellular space]
   Genes: SLC7A6
   MetaNetX MNXR105694

846. Y+LAT2 Utilized transport (r1828)
   Sodium [extracellular space] + L-Phenylalanine [cytosol] + L-Proline [extracellular space] → Sodium [cytosol] + L-Phenylalanine [extracellular space] + L-Proline [cytosol]
   Genes: SLC7A6
   MetaNetX MNXR105750

847. Y+LAT2 Utilized transport (r1773)
   Sodium [extracellular space] + L-Phenylalanine [extracellular space] + L-Valine [cytosol] → Sodium [cytosol] + L-Phenylalanine [cytosol] + L-Valine [extracellular space]
   Genes: SLC7A6
   MetaNetX MNXR105700

848. Y+LAT2 Utilized transport (r1873)
   Sodium [extracellular space] + L-Phenylalanine [cytosol] + L-Threonine [extracellular space] → Sodium [cytosol] + L-Phenylalanine [extracellular space] + L-Threonine [cytosol]
   Genes: SLC7A6
   MetaNetX MNXR105787

849. Phenylalanine Transport by B0At3 (PHEB0AT3tc)
   Chloride [extracellular space] + Sodium [extracellular space] + L-Phenylalanine [extracellular space] → Chloride [cytosol] + Sodium [cytosol] + L-Phenylalanine [cytosol]
   Genes: SLC6A18 and CLTRN

850. Amino Acid-Polyamine-Organocation (APC) TCDB:2.A.3.8.1 (r1615)
   L-Threonine [cytosol] + L-Tryptophan [extracellular space] ⇌ L-Threonine [extracellular space] + L-Tryptophan [cytosol]
   Genes: SLC7A5
   MetaNetX MNXR105568

851. Amino Acid-Polyamine-Organocation (APC) TCDB:2.A.3.8.1 (r1632)
   L-Threonine [cytosol] + L-Tyrosine [extracellular space] ⇌ L-Threonine [extracellular space] + L-Tyrosine [cytosol]
   Genes: SLC7A5
   MetaNetX MNXR105578

852. Amino Acid-Polyamine-Organocation (APC) TCDB:2.A.3.8.1 (r1657)
   L-Threonine [cytosol] + L-Valine [extracellular space] ⇌ L-Threonine [extracellular space] + L-Valine [cytosol]
   Genes: SLC7A5
   MetaNetX MNXR105601

853. Y+LAT2 Utilized transport (r1874)
   Sodium [extracellular space] + L-Threonine [extracellular space] + L-Tyrosine [cytosol] → Sodium [cytosol] + L-Threonine [cytosol] + L-Tyrosine [extracellular space]
   Genes: SLC7A6
   MetaNetX MNXR105788

854. Y+LAT2 Utilized transport (r1789)
   Sodium [extracellular space] + L-Threonine [cytosol] + L-Tyrosine [extracellular space] → Sodium [cytosol] + L-Threonine [extracellular space] + L-Tyrosine [cytosol]
   Genes: SLC7A6
   MetaNetX MNXR105716

855. Major Facilitator(MFS) TCDB:2.A.1.44.1 (r2534)
   L-Threonine [extracellular space] ⇌ L-Threonine [cytosol]
   Genes: SLC43A1
   Rhea 35022, 35020; MetaNetX MNXR104852

856. Y+LAT2 Utilized transport (r1864)
   Sodium [extracellular space] + L-Threonine [cytosol] + L-Valine [extracellular space] → Sodium [cytosol] + L-Threonine [extracellular space] + L-Valine [cytosol]
   Genes: SLC7A6
   MetaNetX MNXR105781

857. Transport of L-Threonine into the intestinal cells by ATB0 transporter (THRATB0tc)
   Chloride [extracellular space] + 2 Sodium [extracellular space] + L-Threonine [extracellular space] → Chloride [cytosol] + 2 Sodium [cytosol] + L-Threonine [cytosol]
   Genes: SLC6A14
   MetaNetX MNXR104837

858. Y+LAT2 Utilized transport (r1759)
   Sodium [extracellular space] + L-Threonine [cytosol] + L-Tryptophan [extracellular space] → Sodium [cytosol] + L-Threonine [extracellular space] + L-Tryptophan [cytosol]
   Genes: SLC7A6
   MetaNetX MNXR105686

859. L-threonine  via sodium symport (THRt4)
   Sodium [extracellular space] + L-Threonine [extracellular space] → Sodium [cytosol] + L-Threonine [cytosol]
   Genes: SLC6A14 or SLC38A1 or SLC38A2 or (SLC6A19 and CLTRN) or (SLC6A19 and ACE2)
   MetaNetX MNXR104842

860. Y+LAT2 Utilized transport (r1834)
   Sodium [extracellular space] + L-Proline [extracellular space] + L-Threonine [cytosol] → Sodium [cytosol] + L-Proline [cytosol] + L-Threonine [extracellular space]
   Genes: SLC7A6
   MetaNetX MNXR105756

861. Y+LAT2 Utilized transport (r1756)
   Sodium [extracellular space] + L-Proline [cytosol] + L-Tryptophan [extracellular space] → Sodium [cytosol] + L-Proline [extracellular space] + L-Tryptophan [cytosol]
   Genes: SLC7A6
   MetaNetX MNXR105683

862. HMR 9617 (HMR_9617)
   Chloride [extracellular space] + Sodium [extracellular space] + L-Proline [extracellular space] → Chloride [cytosol] + Sodium [cytosol] + L-Proline [cytosol]
   Genes: SLC6A7

863. Y+LAT2 Utilized transport (r1862)
   Sodium [extracellular space] + L-Proline [cytosol] + L-Valine [extracellular space] → Sodium [cytosol] + L-Proline [extracellular space] + L-Valine [cytosol]
   Genes: SLC7A6
   MetaNetX MNXR105779

864. Y+LAT2 Utilized transport (r1825)
   Sodium [extracellular space] + L-Proline [extracellular space] + L-Serine [cytosol] → Sodium [cytosol] + L-Proline [cytosol] + L-Serine [extracellular space]
   Genes: SLC7A6
   MetaNetX MNXR105747

865. Amino Acid-Polyamine-Organocation (APC) TCDB:2.A.3.8.15 (r2034)
   Ornithine [extracellular space] + L-Proline [cytosol] → Ornithine [cytosol] + L-Proline [extracellular space]
   Genes: SLC7A9
   MetaNetX MNXR105943

866. Y+LAT2 Utilized transport (r1919)
   L-Alanine [extracellular space] + Sodium [extracellular space] + Ornithine [cytosol] → L-Alanine [cytosol] + Sodium [cytosol] + Ornithine [extracellular space]
   Genes: SLC7A6
   MetaNetX MNXR105831

867. Amino Acid-Polyamine-Organocation (APC) TCDB:2.A.3.8.15 (r2027)
   Ornithine [extracellular space] + L-Serine [cytosol] → Ornithine [cytosol] + L-Serine [extracellular space]
   Genes: SLC7A9
   MetaNetX MNXR105937

868. Y+LAT2 Utilized transport (r1924)
   L-Glutamine [extracellular space] + Sodium [extracellular space] + Ornithine [cytosol] → L-Glutamine [cytosol] + Sodium [cytosol] + Ornithine [extracellular space]
   Genes: SLC7A6
   MetaNetX MNXR105836

869. Amino Acid-Polyamine-Organocation (APC) TCDB:2.A.3.8.15 (r2029)
   Ornithine [extracellular space] + L-Tryptophan [cytosol] → Ornithine [cytosol] + L-Tryptophan [extracellular space]
   Genes: SLC7A9
   MetaNetX MNXR105939

870. Y+LAT2 Utilized transport (r1929)
   Sodium [extracellular space] + Ornithine [cytosol] + L-Serine [extracellular space] → Sodium [cytosol] + Ornithine [extracellular space] + L-Serine [cytosol]
   Genes: SLC7A6
   MetaNetX MNXR105840

871. Amino Acid-Polyamine-Organocation (APC) TCDB:2.A.3.8.15 (r2037)
   Ornithine [extracellular space] + L-Threonine [cytosol] → Ornithine [cytosol] + L-Threonine [extracellular space]
   Genes: SLC7A9
   MetaNetX MNXR105946

872. Y+LAT2 Utilized transport (r1934)
   L-Methionine [extracellular space] + Sodium [extracellular space] + Ornithine [cytosol] → L-Methionine [cytosol] + Sodium [cytosol] + Ornithine [extracellular space]
   Genes: SLC7A6
   MetaNetX MNXR105845

873. Y+LAT2 Utilized transport (r1939)
   Sodium [extracellular space] + Ornithine [cytosol] + L-Tryptophan [extracellular space] → Sodium [cytosol] + Ornithine [extracellular space] + L-Tryptophan [cytosol]
   Genes: SLC7A6
   MetaNetX MNXR105850

874. Y+LAT2 Utilized transport (r1857)
   Sodium [extracellular space] + L-Tryptophan [cytosol] + L-Valine [extracellular space] → Sodium [cytosol] + L-Tryptophan [extracellular space] + L-Valine [cytosol]
   Genes: SLC7A6
   MetaNetX MNXR105774

875. L-tryptophan transport in via sodium symport (TRPt4)
   Sodium [extracellular space] + L-Tryptophan [extracellular space] → Sodium [cytosol] + L-Tryptophan [cytosol]
   Genes: SLC6A14 or (SLC6A19 and CLTRN) or (SLC6A19 and ACE2)
   MetaNetX MNXR104951

876. Transport of 3-Hydroxy-L-Kynurenine (HKYNRtr)
   3 Hydroxy L kynurenine [extracellular space] + L-Tryptophan [cytosol] ⇌ 3 Hydroxy L kynurenine [cytosol] + L-Tryptophan [extracellular space]
   Genes: SLC7A5

877. Y+LAT2 Utilized transport (r1753)
   Sodium [extracellular space] + L-Tryptophan [extracellular space] + L-Tyrosine [cytosol] → Sodium [cytosol] + L-Tryptophan [cytosol] + L-Tyrosine [extracellular space]
   Genes: SLC7A6
   MetaNetX MNXR105680

878. L-tryptophan transport (TRPt)
   L-Tryptophan [extracellular space] ⇌ L-Tryptophan [cytosol]
   Genes: SLC36A4 or SLC16A10
   MetaNetX MNXR104949

879. Amino Acid-Polyamine-Organocation (APC) TCDB:2.A.3.8.1 (r1609)
   L-Tryptophan [extracellular space] + L-Tyrosine [cytosol] ⇌ L-Tryptophan [cytosol] + L-Tyrosine [extracellular space]
   Genes: SLC7A5
   MetaNetX MNXR105562

880. Amino Acid-Polyamine-Organocation (APC) TCDB:2.A.3.8.1 (r1614)
   L-Tryptophan [extracellular space] + L-Valine [cytosol] ⇌ L-Tryptophan [cytosol] + L-Valine [extracellular space]
   Genes: SLC7A5
   MetaNetX MNXR105567

881. Y+LAT2 Utilized transport (r1721)
   Sodium [extracellular space] + L-Serine [extracellular space] + L-Tryptophan [cytosol] → Sodium [cytosol] + L-Serine [cytosol] + L-Tryptophan [extracellular space]
   Genes: SLC7A6
   MetaNetX MNXR105651

882. Y+LAT2 Utilized transport (r1780)
   Sodium [extracellular space] + L-Serine [cytosol] + L-Tyrosine [extracellular space] → Sodium [cytosol] + L-Serine [extracellular space] + L-Tyrosine [cytosol]
   Genes: SLC7A6
   MetaNetX MNXR105707

883. Transport of L-Serine into the intestinal cells by ATB0 transporter (SERATB0tc)
   Chloride [extracellular space] + 2 Sodium [extracellular space] + L-Serine [extracellular space] → Chloride [cytosol] + 2 Sodium [cytosol] + L-Serine [cytosol]
   Genes: SLC6A14
   MetaNetX MNXR104333

884. L-serine via sodium symport (SERt4)
   Sodium [extracellular space] + L-Serine [extracellular space] → Sodium [cytosol] + L-Serine [cytosol]
   Genes: SLC38A1 or SLC6A14 or SLC38A2 or SLC38A4 or (SLC6A19 and CLTRN) or (SLC6A19 and ACE2)
   Rhea 29576, 29577; MetaNetX MNXR104346

885. Y+LAT2 Utilized transport (r1728)
   Sodium [extracellular space] + L-Serine [extracellular space] + L-Valine [cytosol] → Sodium [cytosol] + L-Serine [cytosol] + L-Valine [extracellular space]
   Genes: SLC7A6
   MetaNetX MNXR105656

886. Amino Acid-Polyamine-Organocation (APC) TCDB:2.A.3.8.1 (r1631)
   L-Tyrosine [extracellular space] + L-Valine [cytosol] ⇌ L-Tyrosine [cytosol] + L-Valine [extracellular space]
   Genes: SLC7A5
   MetaNetX MNXR105577

887. L-tyrosine transport (TYRt)
   L-Tyrosine [extracellular space] ⇌ L-Tyrosine [cytosol]
   Genes: SLC16A10
   MetaNetX MNXR105002

888. Y+LAT2 Utilized transport (r1738)
   L-Methionine [extracellular space] + Sodium [extracellular space] + L-Tyrosine [cytosol] → L-Methionine [cytosol] + Sodium [cytosol] + L-Tyrosine [extracellular space]
   Genes: SLC7A6
   MetaNetX MNXR105665

889. Transport of L-Tyrosine into the intestinal cells by ATB0 transporter (TYRATB0tc)
   Chloride [extracellular space] + 2 Sodium [extracellular space] + L-Tyrosine [extracellular space] → Chloride [cytosol] + 2 Sodium [cytosol] + L-Tyrosine [cytosol]
   Genes: SLC6A14
   MetaNetX MNXR104989

890. Y+LAT2 Utilized transport (r1859)
   Sodium [extracellular space] + L-Tyrosine [cytosol] + L-Valine [extracellular space] → Sodium [cytosol] + L-Tyrosine [extracellular space] + L-Valine [cytosol]
   Genes: SLC7A6
   MetaNetX MNXR105776

891. Tyrosine Transport by B0At3 (TYRB0AT3tc)
   Chloride [extracellular space] + Sodium [extracellular space] + L-Tyrosine [extracellular space] → Chloride [cytosol] + Sodium [cytosol] + L-Tyrosine [cytosol]
   Genes: SLC6A18 and CLTRN

892. L-tyrosine transport in via sodium symport (TYRt4)
   Sodium [extracellular space] + L-Tyrosine [extracellular space] → Sodium [cytosol] + L-Tyrosine [cytosol]
   Genes: SLC6A14 or (SLC6A19 and CLTRN) or (SLC6A19 and ACE2)
   MetaNetX MNXR105004

893. Y+LAT2 Utilized transport (r1782)
   Sodium [extracellular space] + L-Tryptophan [cytosol] + L-Tyrosine [extracellular space] → Sodium [cytosol] + L-Tryptophan [extracellular space] + L-Tyrosine [cytosol]
   Genes: SLC7A6
   MetaNetX MNXR105709

894. Y+LAT2 Utilized transport (r1758)
   Sodium [extracellular space] + L-Tryptophan [extracellular space] + L-Valine [cytosol] → Sodium [cytosol] + L-Tryptophan [cytosol] + L-Valine [extracellular space]
   Genes: SLC7A6
   MetaNetX MNXR105685

895. Y+LAT2 Utilized transport (r1872)
   Sodium [extracellular space] + L-Threonine [extracellular space] + L-Tryptophan [cytosol] → Sodium [cytosol] + L-Threonine [cytosol] + L-Tryptophan [extracellular space]
   Genes: SLC7A6
   MetaNetX MNXR105786